O-glycan metabolism in Homo sapiens
Subsystem of blankName (saracardoso/Metabolic_Models), a genome-scale metabolic model of Homo sapiens. It holds 19 reactions and 33 genes.

1. MAR07197
   [protein] + serine => [protein]-L-serine + H2O  (cytosol) Closed in the default model.

2. MAR07436, EC 2.4.1.41
   [protein]-L-serine + UDP-N-acetyl-D-galactosamine => H+ + Tn-antigen + UDP  (Golgi apparatus)
   Genes: GALNT16 or GALNTL5 or GALNT7 or GALNT18 or GALNT3 or GALNT12 or GALNT8 or GALNT15 or GALNT5 or GALNT6 or GALNT1 or GALNT2 or GALNT13 or GALNT14 or GALNT10 or GALNTL6 or GALNT11 or GALNT9 or GALNT17 or GALNT4 or POC1B-GALNT4
   KEGG R05907; MetaNetX MNXR100001, MNXR109937

3. MAR07174, EC 2.4.1.147
   Tn-antigen + UDP-N-acetylglucosamine => core 3 + H+ + UDP  (Golgi apparatus)
   Genes: B3GNT6
   KEGG R05909; MetaNetX MNXR96855 Closed in the default model.

4. MAR07175, EC 2.4.1.148
   core 3 + UDP-N-acetylglucosamine => core 4 + H+ + UDP  (Golgi apparatus)
   Genes: GCNT3 or B3GNT6
   KEGG R05915; MetaNetX MNXR96856 Closed in the default model.

5. MAR07180, EC 2.4.1.102
   Tn-antigen + UDP-N-acetylglucosamine => G00031 + H+ + UDP  (Golgi apparatus)
   Genes: GCNT3 or GCNT4 or GCNT1
   KEGG R05910; MetaNetX MNXR109938

6. MAR07181, EC 2.4.1.-
   G00031 + UDP-galactose => G00032 + H+ + UDP  (Golgi apparatus)
   Genes: B4GALT5
   KEGG R07628; MetaNetX MNXR111230

7. MAR07183, EC 2.4.99.3
   CMP-N-acetylneuraminate + Tn-antigen => CMP + H+ + sialyl-Tn antigen  (Golgi apparatus)
   Genes: ST6GALNAC1
   KEGG R05911; MetaNetX MNXR102026

8. MAR07438, EC 2.4.1.122
   Tn-antigen + UDP-galactose => H+ + T-antigen + UDP  (Golgi apparatus)
   Genes: C1GALT1 or C1GALT1C1
   KEGG R05908; MetaNetX MNXR101800

9. MAR07171, EC 2.4.99.4
   CMP-N-acetylneuraminate + T-antigen => CMP + H+ + sialyl-T antigen  (Golgi apparatus)
   Genes: ST3GAL1 or ST3GAL4 or ST3GAL2
   KEGG R05913; MetaNetX MNXR104147, MNXR108986

10. MAR07172, EC 2.4.99.3
   CMP-N-acetylneuraminate + sialyl-T antigen => CMP + disialyl-T antigen + H+  (Golgi apparatus)
   Genes: ST6GALNAC1
   KEGG R05914; MetaNetX MNXR102025, MNXR109939

11. MAR07440, EC 2.4.1.102
   T-antigen + UDP-N-acetylglucosamine => core 2 + H+ + UDP  (Golgi apparatus)
   Genes: GCNT3 or GCNT4 or GCNT1
   MetaNetX MNXR96854 Closed in the default model.

12. MAR08255, EC 2.4.1.-
   core 2 + UDP-N-acetylglucosamine => glcnac-alpha-1,4-core 2 + H+ + UDP  (Golgi apparatus)
   Genes: A4GNT
   MetaNetX MNXR95131 Closed in the default model.

13. MAR08254, EC 2.4.1.-
   T-antigen + UDP-N-acetylglucosamine => glcnac-alpha-1,4-core 1 + H+ + UDP  (Golgi apparatus)
   Genes: A4GNT
   MetaNetX MNXR95130 Closed in the default model.

14. MAR08256
   Tn-antigen + UDP-N-acetyl-D-galactosamine => core 5 + H+ + UDP  (Golgi apparatus)
   MetaNetX MNXR96858 Closed in the default model.

15. MAR08257
   Tn-antigen + UDP-N-acetylglucosamine => core 6 + H+ + UDP  (Golgi apparatus)
   Genes: GCNT1
   MetaNetX MNXR96859 Closed in the default model.

16. MAR08258
   core 6 + UDP-galactose => F1alpha + H+ + UDP  (Golgi apparatus)
   MetaNetX MNXR101801 Closed in the default model.

17. MAR08260
   Tn-antigen + UDP-N-acetyl-D-galactosamine => core 7 + H+ + UDP  (Golgi apparatus)
   MetaNetX MNXR96860 Closed in the default model.

18. MAR08261
   Tn-antigen + UDP-galactose => core 8 + H+ + UDP  (Golgi apparatus)
   MetaNetX MNXR96863 Closed in the default model.

19. Galnac Transferase, Golgi Apparatus (MAR01353), EC 2.4.1.41
   UDP-N-acetyl-D-galactosamine + Protein-Linked Serine Or Threonine Residue (O-Glycosylation Site) => H+ + Tn-antigen + UDP  (Golgi apparatus)
   Genes: GALNT7 or GALNT3 or GALNT12 or GALNT8 or GALNT15 or GALNT5 or GALNT6 or GALNT1 or GALNT2 or GALNT13 or GALNT14 or GALNT10 or GALNT11 or GALNT9 or GALNT4
   Evidence: PMID 10767557, 12417297, 12507512, 12634319, 15147861, 9765313
   MetaNetX MNXR100001

Genes: ST3GAL1, ST3GAL4, ST3GAL2, ST6GALNAC1, B3GNT6, GCNT3, GCNT4, GCNT1, B4GALT5, GALNT16, GALNTL5, GALNT7, GALNT18, GALNT3, GALNT12, GALNT8, GALNT15, GALNT5, GALNT6, GALNT1, GALNT2, GALNT13, GALNT14, GALNT10, GALNTL6, GALNT11, GALNT9, GALNT17, GALNT4, POC1B-GALNT4, C1GALT1, C1GALT1C1, A4GNT